One subsystem of SRR9222348.asm1 (Gibbons-Lab/2021_microbiome_course_data), a genome-scale metabolic model of an organism or community that the file does not name: 6 reactions and 3 genes.
The model file names no subsystems; reactions are grouped by the subsystem or pathway that their identifiers have in BiGG, VMH, KEGG or MetaCyc, so a group may be only a fragment of its pathway.

1. Galactose-6-phosphate isomerase
   D-Galactose 6-phosphate <-> D-Tagatose 6-phosphate  (cytosol)
   MetaNetX MNXR99928

2. CT6PT
   CTP + D-Tagatose 6-phosphate -> CDP + H+ + D-Tagatose 1,6-biphosphate  (cytosol)
   Genes: k141_479_44

3. UT6PT
   D-Tagatose 6-phosphate + UTP -> H+ + D-Tagatose 1,6-biphosphate + UDP  (cytosol)
   Genes: k141_479_44

4. Aldose 1-epimerase (galactose), EC 5.1.3.3
   Beta D-Galactose -> D-Galactose  (cytosol)
   Genes: k141_479_53
   Rhea 28675, 28676; MetaNetX MNXR99987

5. Galactose 1 phosphate uridylyltransferase, EC 2.7.7.10, 2.7.7.64
   Alpha-D-Galactose 1-phosphate + H+ + UTP <-> Diphosphate + UDPgalactose  (cytosol)
   Rhea 14209, 14210; KEGG R00502; MetaNetX MNXR100014

6. Raffinose galactohydrolase, EC 3.2.1.22
   H2O + Raffinose -> D-Galactose + Sucrose  (cytosol)
   Genes: k141_333_118
   KEGG R01103, R06070; MetaNetX MNXR103419

Genes: k141_479_44, k141_479_53, k141_333_118

Subsystem: Galactose metabolism